AGORA 1.03 Clostridium symbiosum WAL-14673: Glutathione metabolism
Organism: Clostridium symbiosum WAL-14673
4 reactions and 13 genes.

reaction | equation | compartment | EC | gene rule | PMID
5GLUP5T1: (5-Glutamyl)-peptide:amino-acid 5-glutamyltransferase | L-3-Cyanoalanine + L-glutamate(1-) + proton ⇌ gamma-Glutamyl-beta-cyanoalanine + Water | cytosol | - | 742741.3.peg.2159 or 742741.3.peg.3422 or 742741.3.peg.3514 or 742741.3.peg.4223 or 742741.3.peg.4375 or 742741.3.peg.46 | -
5GLUP5T2: (5-Glutamyl)-peptide:amino-acid 5-glutamyltransferase | L-3-Cyanoalanine + L-glutamate(1-) + 2 proton → gamma-Glutamyl-3-aminopropiononitrile + carbon dioxide + Water | cytosol | - | 742741.3.peg.2159 or 742741.3.peg.3422 or 742741.3.peg.3514 or 742741.3.peg.4223 or 742741.3.peg.4375 or 742741.3.peg.46 | -
AMPTASECG: Alanyl Aminopeptidase (Cys-Gly) | L-cysteinylglycine + Water → L-cysteine + Glycine | cytosol | 3.4.11.1, 3.4.11.2, 3.4.11.23 | 742741.3.peg.1510 or 742741.3.peg.1533 or 742741.3.peg.251 or 742741.3.peg.3296 or (742741.3.peg.3974 and 742741.3.peg.4244) or 742741.3.peg.936 | -
GGTA: Gamma-glutamyltransferase | L-cysteinylglycine + L-glutamate(1-) → Reduced glutathione + Water | cytosol | - | 742741.3.peg.2159 or 742741.3.peg.3422 or 742741.3.peg.3514 or 742741.3.peg.4223 or 742741.3.peg.4375 or 742741.3.peg.46 | -

Genes: 742741.3.peg.2159, 742741.3.peg.3422, 742741.3.peg.3514, 742741.3.peg.4223, 742741.3.peg.4375, 742741.3.peg.46, 742741.3.peg.1510, 742741.3.peg.1533, 742741.3.peg.251, 742741.3.peg.3296, 742741.3.peg.3974, 742741.3.peg.4244, 742741.3.peg.936